AGORA2 Streptococcus pneumoniae SV36: Pyrimidine catabolism
Organism: Streptococcus pneumoniae SV36
7 reactions and 7 genes.

1. DCMP Deaminase, EC 3.5.4.12
   dCMP + Water + proton <-> dUMP + Ammonium  (cytosol)
   Genes: CGSSPSV36_RS06530
   Rhea 22927; KEGG R01663; MetaNetX MNXR97185

2. Deoxycytidine Deaminase, EC 3.5.4.5
   Deoxycytidine + Water + proton -> Deoxyuridine + Ammonium  (cytosol)
   Genes: CGSSPSV36_RS07000
   Rhea 13436; KEGG R02485; MetaNetX MNXR97207

3. NAD dependent dihydoorotic acid dehydrogenase
   (S)-dihydroorotate + Nicotinamide adenine dinucleotide -> proton + Nicotinamide adenine dinucleotide - reduced + Orotate  (cytosol)
   Genes: 497739.3.784_10.peg or 497739.3.785_11.peg

4. DUTP Diphosphatase, EC 3.6.1.-, 3.6.1.23, 3.6.1.9
   dUTP + Water -> dUMP + proton + Diphosphate  (cytosol)
   Genes: CGSSPSV36_RS13750
   Rhea 10251; KEGG R02100; MetaNetX MNXR97822

5. Cytidine Deaminase, EC 3.5.4.5
   Cytidine + Water + proton -> Ammonium + Uridine  (cytosol)
   Genes: CGSSPSV36_RS07000
   Rhea 16072; KEGG R01878; MetaNetX MNXR97039

6. Pyrimidine-Nucleoside Phosphorylase (Uracil), EC 2.4.2.2, 2.4.2.3
   hydrogenphosphate + Uridine <-> alpha-D-Ribose 1-phosphate + uracil  (cytosol)
   Genes: CGSSPSV36_RS06990 or CGSSPSV36_RS13975
   Rhea 24391; KEGG R01876; MetaNetX MNXR103377

7. pyrimidine nucleoside phosphorylase cytosine, EC 2.4.2.2
   cytosine + alpha-D-Ribose 1-phosphate <-> Cytidine + hydrogenphosphate  (cytosol)
   Genes: CGSSPSV36_RS06990
   MetaNetX MNXR4547